One subsystem of bin.1.orig (franciscozorrilla/metaGEM), a genome-scale metabolic model of an organism or community that the file does not name: 16 reactions and 6 genes.
The model file names no subsystems; reactions are grouped by the subsystem or pathway that their identifiers have in BiGG, VMH, KEGG or MetaCyc, so a group may be only a fragment of its pathway.

1. 3-deoxy-D-arabino-heptulosonate 7-phosphate synthetase, EC 2.5.1.54
   D-Erythrose 4-phosphate + H2O + Phosphoenolpyruvate -> 2-Dehydro-3-deoxy-D-arabino-heptonate 7-phosphate + Phosphate  (cytosol)
   Genes: NODE_8669_length_1038_cov_2_975585

2. 3-dehydroquinate synthase, EC 4.2.3.4
   2-Dehydro-3-deoxy-D-arabino-heptonate 7-phosphate -> 3-Dehydroquinate + Phosphate  (cytosol)
   Genes: NODE_2128_length_2248_cov_2_590971

3. 3-dehydroquinate dehydratase, irreversible, EC 4.2.1.10
   3-Dehydroquinate -> 3-Dehydroshikimate + H2O  (cytosol)
   Genes: NODE_7125_length_1151_cov_2_543796

4. Shikimate dehydrogenase, EC 1.1.1.282
   3-Dehydroshikimate + H+ + Nicotinamide adenine dinucleotide phosphate - reduced <-> Nicotinamide adenine dinucleotide phosphate + Shikimate  (cytosol)
   Genes: NODE_6184_length_1241_cov_2_100337

5. Shikimate kinase, EC 2.7.1.71
   ATP + Shikimate -> ADP + H+ + Shikimate 5-phosphate  (cytosol)

6. 3-phosphoshikimate 1-carboxyvinyltransferase, EC 2.5.1.19
   Phosphoenolpyruvate + Shikimate 5-phosphate <-> 5-O-(1-Carboxyvinyl)-3-phosphoshikimate + Phosphate  (cytosol)

7. Chorismate synthase, EC 4.2.3.5
   5-O-(1-Carboxyvinyl)-3-phosphoshikimate -> Chorismate + Phosphate  (cytosol)

8. Anthranilate synthase, EC 4.1.3.27
   Chorismate + L-Glutamine -> Anthranilate + L-Glutamate + H+ + Pyruvate  (cytosol)
   Genes: NODE_1469_length_2858_cov_2_839814

9. Anthranilate phosphoribosyltransferase, EC 2.4.2.18
   Anthranilate + 5-Phospho-alpha-D-ribose 1-diphosphate -> Diphosphate + N-(5-Phospho-D-ribosyl)anthranilate  (cytosol)
   Genes: NODE_1469_length_2858_cov_2_839814

10. Phosphoribosylanthranilate isomerase (irreversible), EC 5.3.1.24
   N-(5-Phospho-D-ribosyl)anthranilate -> 1-(2-Carboxyphenylamino)-1-deoxy-D-ribulose 5-phosphate  (cytosol)

11. Indole-3-glycerol-phosphate synthase, EC 4.1.1.48
   1-(2-Carboxyphenylamino)-1-deoxy-D-ribulose 5-phosphate + H+ -> C'-(3-Indolyl)-glycerol 3-phosphate + CO2 + H2O  (cytosol)

12. Tryptophan synthase (indoleglycerol phosphate), EC 4.2.1.20
   C'-(3-Indolyl)-glycerol 3-phosphate + L-Serine -> Glyceraldehyde 3-phosphate + H2O + L-Tryptophan  (cytosol)
   Genes: NODE_5619_length_1308_cov_2_187550

13. Phenylalanine transaminase, EC 2.6.1.9
   2-Oxoglutarate + L-Phenylalanine <-> L-Glutamate + Phenylpyruvate  (cytosol)

14. Chorismate mutase, EC 5.4.99.5
   Chorismate -> Prephenate  (cytosol)
   Genes: NODE_8669_length_1038_cov_2_975585

15. Prephenate dehydratase, EC 4.2.1.91
   H+ + Prephenate -> CO2 + H2O + Phenylpyruvate  (cytosol)

16. Tryptophan synthase (indole), EC 4.2.1.20
   Indole + L-Serine -> H2O + L-Tryptophan  (cytosol)
   Genes: NODE_5619_length_1308_cov_2_187550

Genes: NODE_1469_length_2858_cov_2_839814, NODE_8669_length_1038_cov_2_975585, NODE_2128_length_2248_cov_2_590971, NODE_7125_length_1151_cov_2_543796, NODE_6184_length_1241_cov_2_100337, NODE_5619_length_1308_cov_2_187550

Subsystem: Tyrosine, Tryptophan, and Phenylalanine Metabolism